One subsystem of Rhodobacter_sphaeroides_metabolic_model_iRsp1140 (Fxe/biomodels), a genome-scale metabolic model of Cereibacter sphaeroides: 20 reactions and 12 genes.

- Chorismate + L-Glutamine <-> 4-Amino-4-deoxychorismate + L-Glutamate in the cytosol. aminodeoxychorismate synthase, encoded by RSP_0817.
- ATP + 10-Formyltetrahydrofolate + L-Glutamate <-> ADP + Orthophosphate + 10-FormyltetrahydrofolylL-glutamate + H in the cytosol. RXN0331, encoded by RSP_0930.
- ATP + Dihydropteroate + L-Glutamate <-> ADP + Orthophosphate + Dihydrofolate + H in the cytosol. folylpolyglutamate synthetase, encoded by RSP_0930.
- Tetrahydrofolate + NADP <-> Dihydrofolate + NADPH + H in the cytosol. dihydrofolate reductase, encoded by RSP_0389.
- Dihydrofolate + NADP <-> Folate + NADPH + H in the cytosol. dihydrofolate reductase, encoded by RSP_0389.
- Folate + 2 NADPH + 2 H -> Tetrahydrofolate + 2 NADP in the cytosol. dihydrofolate reductase, encoded by RSP_0389.
- Tetrahydrofolate + Formate + ATP -> ADP + Orthophosphate + 10-Formyltetrahydrofolate in the cytosol. formate--tetrahydrofolate ligase, encoded by RSP_0663.
- 10-Formyltetrahydrofolate + H2O <-> Formate + Tetrahydrofolate + H in the cytosol. formyltetrahydrofolate deformylase, encoded by RSP_0944.
- Formamidopyrimidinenucleosidetriphosphate + H2O <-> 2,5-Diaminopyrimidinenucleosidetriphosphate + Formate + H in the cytosol. putative GTP cyclohydrolase, encoded by RSP_1852.
- 2,5-Diaminopyrimidinenucleosidetriphosphate <-> 2,5-Diamino-6-(5'-triphosphoryl-3',4'-trihydroxy-2'-oxopentyl)- in the cytosol. putative GTP cyclohydrolase, encoded by RSP_1852.
- 2-Amino-4-hydroxy-6-(erythro-1,2,3-trihydroxypropyl)dihydropteridine + H2O <-> 2,5-Diamino-6-(5'-triphosphoryl-3',4'-trihydroxy-2'-oxopentyl)- in the cytosol. putative GTP cyclohydrolase, encoded by RSP_1852.
- ATP + Tetrahydrofolate + L-Glutamate <-> ADP + Orthophosphate + Tetrahydrofolyl-[Glu](2) + H in the cytosol. folylpolyglutamate synthetase, encoded by RSP_0930.
- 5,10-Methenyltetrahydrofolate + H2O <-> 10-Formyltetrahydrofolate + H in the cytosol. bifunctional 5,10-methylene-tetrahydrofolate dehydrogenase/5,10-methylene-tetrahydrofolate cyclohydrolase, encoded by RSP_0661.
- 4-Amino-4-deoxychorismate -> 4-Aminobenzoate + Pyruvate + H in the cytosol. hypothetical protein, encoded by RSP_0816.
- 2-Amino-4-hydroxy-6-hydroxymethyl-7,8-dihydropteridine + 4-Aminobenzoate <-> Dihydropteroate + H2O in the cytosol. dihydropteroate synthase, encoded by RSP_1862.
- 2-Amino-7,8-dihydro-4-hydroxy-6-(diphosphooxymethyl)pteridine + 4-Aminobenzoate -> Dihydropteroate + Diphosphate + H in the cytosol. dihydropteroate synthase, encoded by RSP_1862.
- GTP + H2O + H <-> Formamidopyrimidinenucleosidetriphosphate in the cytosol. putative GTP cyclohydrolase, encoded by RSP_1852.
- 2-Amino-4-hydroxy-6-(erythro-1,2,3-trihydroxypropyl)dihydropteridine + 3 H2O -> 2-Amino-4-hydroxy-6-(D-erythro-1,2,3-trihydroxypropyl)-7,8- + 3 Orthophosphate + 3 H in the cytosol. RXN1342, encoded by ?.
- 2-Amino-4-hydroxy-6-(D-erythro-1,2,3-trihydroxypropyl)-7,8- <-> Glycolaldehyde + 2-Amino-4-hydroxy-6-hydroxymethyl-7,8-dihydropteridine in the cytosol. dihydroneopterin aldolase, encoded by RSP_1861.
- ATP + 2-Amino-4-hydroxy-6-hydroxymethyl-7,8-dihydropteridine <-> AMP + 2-Amino-7,8-dihydro-4-hydroxy-6-(diphosphooxymethyl)pteridine in the cytosol. 2-amino-4-hydroxy-6-hydroxymethyldihydropteridine pyrophosphokinase, encoded by RSP_1668.

Genes: RSP_0663, RSP_0944, RSP_1861, RSP_1668, RSP_1862, RSP_0389, RSP_0930, RSP_0817, RSP_0816, RSP_0661, RSP_1852, ?

Subsystem: Folate biosynthesis